AGORA2 Escherichia coli KTE60, a genome-scale metabolic model of Escherichia coli KTE60: subsystems with one or two reactions

Toluene degradation
1. (3S)-3-Hydroxyacyl-CoA:NAD+ oxidoreductase
   (Hydroxymethylphenyl)succinyl-CoA + NAD+ <=> Benzoylsuccinyl-CoA + H+ + NADH  (cytosol)
   Genes: A1SS_RS18375 or A1SS_RS10960
2. 4-Carboxymethyl-4-methylbut-2-en-1,4-olide methylmutase
   4-Methylmuconolactone <=> 3-Methylmuconolactone  (cytosol)
   Genes: WP_001304818.1

Carbon fixation pathways in prokaryotes
1. 3-Hydroxypropionyl-CoA hydro-lyase
   3-hydroxypropanoyl-CoA(4-) <=> H2O + acryloyl-CoA(4-)  (cytosol)
   Genes: (A1SS_RS18375 or A1SS_RS10960 or WP_001059069.1) or (A1SS_RS00965 or WP_001069461.1)

Glycine, serine and threonine metabolism
1. 2-Aminobut-2-enoate aminohydrolase (spontaneous)
   2-Aminobut-2-enoate + H2O <=> 2-Oxobutanoate + Ammonium  (cytosol)
   Genes: A1SS_RS00640

Ether lipid metabolism
1. Acyl-CoA:1-O-alk-1-enyl-glycero-3-phosphocholine 2-O-acyltransferase
   Acyl coenzyme A + 1-Alkenylglycerophosphocholine <=> Choline plasmalogen + CoA + H+  (cytosol)
   Genes: WP_001213845.1

Atrazine degradation
1. biuret amidohydrolase
   Biuret + H2O <=> Allophanate + Ammonium  (cytosol)
   Genes: WP_000114984.1 or A1SS_RS13945
2. Biuret amidohydrolase
   Biuret + H2O + H+ <=> CO2 + Ammonium + Urea  (cytosol)
   Genes: A1SS_RS13945 or WP_000114984.1

Transport, extracellular
1. Benzamide diffusion extracellular to periplasm
   Benzamide [extracellular space] <=> Benzamide [periplasm]

C5-branched dibasic acid metabolism
1. (3S)-citryl-CoA oxaloacetate-lyase (acetyl-CoA-forming)
   (3S)-Citryl-CoA <=> Acetyl-CoA + H+ + Oxaloacetate  (cytosol)
   Genes: WP_000478680.1 or A1SS_RS04970

Oxidative phosphorylation
1. Cytochrome c peroxidase, EC 1.11.1.5
   2 Ferrocytochrome C + Hydrogen peroxide + 2 H+ => 2 Ferricytochrome c + 2 H2O  (cytosol)
   Genes: WP_000784838.1
2. Inorganic Diphosphatase, EC 3.6.1.1
   H2O + Diphosphate => H+ + 2 phosphate  (cytosol)
   Genes: A1SS_RS21810 or WP_000055072.1

Biosynthesis of siderophore group nonribosomal peptides
1. isochorismatase, EC 3.3.2.1
   H2O + Isochorismate => 2,3-Dihydro-2,3-dihydroxybenzoate + Pyruvate  (cytosol)
   Genes: A1SS_RS07710 or (A1SS_RS11070 or WP_001007140.1 or WP_000891621.1)
2. 2,3-dihydro-2,3-dihydroxybenzoate dehydrogenase, EC 1.3.1.28
   2,3-Dihydro-2,3-dihydroxybenzoate + NAD+ <=> 2,3-Dihydroxybenzoate + H+ + NADH  (cytosol)
   Genes: A1SS_RS07705

Nicotine degradation
1. 2,3-Dimethylmalate pyruvate-lyase
   2,3-Dimethylmalate <=> Propionate + Pyruvate  (cytosol)
   Genes: WP_000639996.1

Diterpenoid biosynthesis
1. (Gibberellin-9),2-oxoglutarate:oxygen oxidoreductase (3beta-hydroxylating)
   2-Oxoglutarate + Gibberellin A9 + O2 <=> CO2 + Gibberellin A4 + Succinate  (cytosol)
   Genes: WP_001557765.1
2. (Gibberellin-20),2-oxoglutarate:oxygen oxidoreductase (3beta-hydroxylating)
   2-Oxoglutarate + Gibberellin 20 + O2 => CO2 + Gibberellin 1 + Succinate  (cytosol)
   Genes: WP_001557765.1

Heparan sulfate degradation
1. B-galactosidase (Lactulose)
   H2O + Lactulose => D-Fructose + D-Galactose  (cytosol)
   Genes: 1182667.3.897_12.peg

tRNA Charging
1. glutamyl-tRNA reductase, EC 1.2.1.70
   L-Glutamyl-tRNA(Glu) + H+ + NADPH => L-Glutamate 1-semialdehyde + NADP+ + tRNA (Glu)  (cytosol)
   Genes: WP_000173201.1 or A1SS_RS04220
2. Glutamyl-tRNA synthetase, EC 6.1.1.17
   ATP + L-glutamate + tRNA (Glu) => AMP + L-Glutamyl-tRNA(Glu) + Diphosphate  (cytosol)
   Genes: A1SS_RS18150

Glycosphingolipid metabolism
1. Beta-Galactosidase, EC 3.2.1.23
   gibberellin A1(1-) + H2O => GA2 + D-Galactose  (cytosol)
   Genes: A1SS_RS08685 or WP_000177874.1

Arachidonic acid metabolism
1. Glutathione Peroxidase, EC 1.11.1.9
   5(S)-HPETE(1-) + 2 Reduced glutathione => 5(S)-HETE + Oxidized glutathione + H2O  (cytosol)
   Genes: WP_001154183.1 or A1SS_RS01855

Bile acid synthesis
1. Propanoyl Coenzyme A C-Acyltransferase cytosolic
   3a,7a-Dihydroxy-5b-24-oxocholestanoyl-CoA + CoA => chenodeoxycholoyl coenzyme a + Propanoyl-CoA  (cytosol)
   Genes: A1SS_RS08695 or WP_001298545.1
2. Alcohol Dehydrogenase Bile Acid Biosynthesis
   NAD+ + 5beta-cholestane-3alpha,7alpha,26-triol <=> H+ + NADH + 3alpha,7alpha-dihydroxy-5beta-cholestan-26-al  (cytosol)
   Genes: WP_001528388.1 or WP_000234746.1 or A1SS_RS08745 or A1SS_RS03005 or A1SS_RS21610 or A1SS_RS04050 or WP_000737369.1 or A1SS_RS07320 or A1SS_RS12395 or A1SS_RS10630

Histone phosphorylation
1. [Protein]-L-serine epimerase
   Protein serine <=> [Protein]-D-serine  (cytosol)
   Genes: A1SS_RS10155 or WP_001529515.1
2. ATP:protein-L-histidine N(pi)-phosphotransferase
   ATP + Protein histidine => ADP + H+ + Protein N-pros-phosphohistidine  (cytosol)
   Genes: WP_000095707.1 or A1SS_RS18590 or A1SS_RS14750

Limonene and pinene degradation
1. cis-2-Methyl-5-isopropylhexa-2,5-dienal dehydrogenase
   cis-2-Methyl-5-isopropylhexa-2,5-dienal + H2O + NAD+ <=> cis-2-Methyl-5-isopropylhexa-2,5-dienoic acid + 2 H+ + NADH  (cytosol)
   Genes: WP_001289179.1 or WP_000799949.1 or A1SS_RS13190
2. trans-2-Methyl-5-isopropylhexa-2,5-dienal dehydrogenase
   H2O + NAD+ + trans-2-Methyl-5-isopropylhexa-2,5-dienal <=> 2 H+ + NADH + trans-2-Methyl-5-isopropylhexa-2,5-dienoic acid  (cytosol)
   Genes: WP_000799949.1 or WP_001289179.1 or A1SS_RS13190

Naphthalene degradation
1. Spore photoproduct lyase (EC 4.1.99.-)
   2-Methylnaphthalene + Fumarate => Naphthyl-2-methyl-succinic acid  (cytosol)
   Genes: WP_001076989.1
2. Acetyl-CoA:acetoacetyl-CoA transferase, alpha subunit (EC 2.8.3.8), EC 2.8.3.-
   Naphthyl-2-methyl-succinic acid + Succinyl-CoA <=> Naphthyl-2-methyl-succinyl-CoA + Succinate  (cytosol)
   Genes: (A1SS_RS18935 or A1SS_RS22785 or A1SS_RS01940) and (A1SS_RS01940 or A1SS_RS18940 or A1SS_RS22785)

D-Arginine and D-ornithine metabolism
1. Ornithine racemase
   Ornithine <=> D-ornithinium(1+)  (cytosol)
   Genes: A1SS_RS10960 or A1SS_RS18375

Cyanoamino acid metabolism
1. (Z)-phenylacetaldehyde-oxime hydro-lyase
   (Z)-Phenylacetaldehyde oxime <=> Benzyl cyanide + H2O  (cytosol)
   Genes: A1SS_RS22770 or A1SS_RS04340 or WP_001272819.1

CoA catabolism
1. (R)-Pantetheine Amidohydrolase, EC 3.5.1.92
   H2O + pantetheine => cysteaminium + (R)-Pantothenate  (cytosol)
   Genes: A1SS_RS01470 or WP_000368521.1
2. ATP:Pantothenate 4-Phosphotransferase, EC 2.7.1.33
   N-[(R)-pantothenoyl]-L-cysteinate + ATP <=> N-((R)-4-Phosphopantothenoyl)-L-cysteine + ADP + H+  (cytosol)
   Genes: A1SS_RS10135

Lipoate metabolism
1. RE1944, EC 2.3.1.65
   ATP + Lipoate <=> lipoyl-AMP(1-) + Diphosphate  (cytosol)
   Genes: A1SS_RS21180 or A1SS_RS21175

Isoquinoline alkaloid biosynthesis
1. (R)-reticuline:NADP+ oxidoreductase
   1,2-Dehydroreticulinium + NADPH <=> NADP+ + (R)-Reticuline  (cytosol)
   Genes: A1SS_RS12810
2. S-Adenosyl-L-methionine:unsaturated-phospholipid methyltransferase
   S-Adenosyl-L-methionine + Phospholipid olefinic fatty acid <=> S-Adenosyl-L-homocysteine + H+ + Phospholipid methylene fatty acid  (cytosol)
   Genes: A1SS_RS11015

Carbon fixation in photosynthetic organisms
1. Sedoheptulose 1,7-bisphosphate 1-phosphohydrolase
   H2O + Sedoheptulose 1,7-bisphosphate => phosphate + Sedoheptulose 7-phosphate  (cytosol)
   Genes: A1SS_RS19905

Selenoamino acid metabolism
1. Se-Adenosylselenohomocysteine Hydrolase, EC 3.3.1.1
   H2O + Se-Adenosylselenohomocysteine => Adenosine + Selenohomocysteine  (cytosol)
   Genes: WP_000891621.1 or WP_001007140.1 or A1SS_RS11070
2. Selenophosphate Synthase, EC 2.7.9.3
   ATP + H2O + Selenide => AMP + phosphate + Selenophosphate  (cytosol)
   Genes: A1SS_RS01360 or (WP_000371928.1 or WP_001304310.1)